Cardiolipin Biosynthesis CL(14:0/20:0/21:0/22:0) (SMP0631176)

Organism: Rattus norvegicus
Category: Metabolite Pathway / Metabolic
Propagated by homology from SMP0201597

Description:
Cardiolipin (CL) is an important component of the inner mitochondrial membrane where it constitutes about 20% of the total lipid composition. It is essential for the optimal function of numerous enzymes that are involved in mitochondrial energy metabolism (Wikipedia). Cardiolipin biosynthesis occurs mainly in the mitochondria, but there also exists an alternative synthesis route for CDP-diacylglycerol that takes place in the endoplasmic reticulum. This second route may supplement this pathway. All membrane-localized enzymes are coloured dark green in the image. First, dihydroxyacetone phosphate (or glycerone phosphate) from glycolysis is used by the cytosolic enzyme glycerol-3-phosphate dehydrogenase [NAD(+)] to synthesize sn-glycerol 3-phosphate. Second, the mitochondrial outer membrane enzyme glycerol-3-phosphate acyltransferase esterifies an acyl-group to the sn-1 position of sn-glycerol 3-phosphate to form 1-acyl-sn-glycerol 3-phosphate (lysophosphatidic acid or LPA). Third, the enzyme 1-acyl-sn-glycerol-3-phosphate acyltransferase converts LPA into phosphatidic acid (PA or 1,2-diacyl-sn-glycerol 3-phosphate) by esterifying an acyl-group to the sn-2 position of the glycerol backbone. PA is then transferred to the inner mitochondrial membrane to continue cardiolipin synthesis. Fourth, magnesium-dependent phosphatidate cytidylyltransferase catalyzes the conversion of PA into CDP-diacylglycerol. Fifth, CDP-diacylglycerol--glycerol-3-phosphate 3-phosphatidyltransferase synthesizes phosphatidylglycerophosphate (PGP). Sixth, phosphatidylglycerophosphatase and protein-tyrosine phosphatase dephosphorylates PGP to form phosphatidylglycerol (PG). Last, cardiolipin synthase catalyzes the synthesis of cardiolipin by transferring a phosphatidyl group from a second CDP-diacylglycerol to PG. It requires a divalent metal cation cofactor.

References:
PMID 15057822, PMID 22673903, PMID 15489334, PMID 15632090